One subsystem of Diaphorobacter-nitroreducens (paromita98/RECONSTRUCTION-OF-GENOME-SCALE-METABOLIC-MODEL), a genome-scale metabolic model of Diaphorobacter nitroreducens: 6 reactions and 4 genes.

1. Dodecanoyl-[acyl-carrier-protein] hydrolase, EC 3.1.2.21
   H2O + Dodecanoyl-ACP -> H+ + ACP + ddca  (cytosol)
   Genes: NZ_CP016278_1_1625384_1623642 or NZ_CP016278_1_1688778_1690583 or NZ_CP016278_1_2141521_2139230 or NZ_CP016278_1_3204459_3202159

2. fatty-acyl-ACP hydrolase, EC 3.1.2.14
   H2O + Decanoyl-ACP -> H+ + ACP + Decanoate  (cytosol)

3. fatty-acyl-ACP hydrolase, EC 3.1.2.14
   H2O + Myristoyl-ACP -> H+ + ACP + Myristic acid  (cytosol)

4. fatty-acyl-ACP hydrolase, EC 3.1.2.14
   H2O + Octanoyl-ACP -> H+ + ACP + octanoate  (cytosol)

5. fatty-acyl-ACP hydrolase, EC 3.1.2.14
   H2O + Octadecanoyl-ACP -> H+ + ACP + ocdca  (cytosol)

6. RXN-9548, EC 3.1.2.14
   H2O + Stearoyl-[acyl-carrier protein] -> H+ + ACP + ocdca  (cytosol)

Subsystem: palmitoleate biosynthesis II (plants and bacteria)